One subsystem of Published model iAbaylyiV4, a genome-scale metabolic model of Acinetobacter baylyi ADP1: 1 reaction and 2 genes.
The model file names no subsystems; reactions are grouped by the subsystem or pathway that their identifiers have in BiGG, VMH, KEGG or MetaCyc, so a group may be only a fragment of its pathway.

1. transport of l-carnitine [extraorganism;cytosol](secondary symport)
   l-carnitine [extraorganism] + h+ [periplasm] => l-carnitine [cytosol] + h+ [cytosol]
   Genes: ACIAD_RS15655 or ACIAD_RS04660

Genes: ACIAD_RS15655, ACIAD_RS04660

Subsystem: L-carnitine degradation I